One subsystem of Phycisphaera-mikurensis (paromita98/RECONSTRUCTION-OF-GENOME-SCALE-METABOLIC-MODEL), a genome-scale metabolic model of Phycisphaera mikurensis: 71 reactions and 7 genes.

reaction | equation | compartment | EC | gene rule | PMID
L-Leucine:2-oxoglutarate aminotransferase | 2-Oxoglutarate + L-Leucine <-> L-Glutamate + 4MOP | cytosol | 2.6.1.42 | - | -
L-Valine:2-oxoglutarate aminotransferase | 2-Oxoglutarate + L-Valine <-> L-Glutamate + 3-Methyl-2-oxobutanoate | cytosol | 2.6.1.42 | - | -
L-Isoleucine:2-oxoglutarate aminotransferase | 2-Oxoglutarate + L-Isoleucine <-> L-Glutamate + 3MOP | cytosol | 2.6.1.42 | - | -
(S)-3-methyl-2-oxopentanoate:NAD+ 2-oxidoreductase (CoA-methylbutanoylating) | NAD + CoA + 3MOP -> CO2 + NADH + 2-Methylbutyryl-CoA | cytosol | 1.2.1.25 | NC_017080_1_31477_30476 | -
3-methyl-2-oxobutanoate:NAD+ oxidoreductase (CoA-mehtylpropanoylating) | NAD + CoA + 3-Methyl-2-oxobutanoate -> CO2 + NADH + Isobutyryl-CoA | cytosol | 1.2.1.25 | NC_017080_1_31477_30476 | -
4-methyl-2-oxopentanoate:NAD+ oxidoreductase (CoA-mehtylpropanoylating) | NAD + CoA + 4MOP -> CO2 + NADH + Isovaleryl-CoA | cytosol | 1.2.1.25 | NC_017080_1_31477_30476 | -
Dodecanoyl-[acyl-carrier protein]:malonyl-CoA C-acyltransferase(decarboxylating, oxoacyl- and enoyl-reducing) | H+ + NADH + (2E)-Dodecenoyl-[acp] -> NAD + Dodecanoyl-ACP | cytosol | 1.3.1.9 | NC_017080_1_2467609_2466803 | -
dodecanoyl-[acyl-carrier-protein]:malonyl-[acyl-carrier-protein] C-acyltransferase (decarboxylating) | H+ + Dodecanoyl-ACP + Malonyl-acyl-carrierprotein- -> CO2 + 3-oxotetradecanoyl-acp + ACP | cytosol | 2.3.1.179, 2.3.1.41 | NC_017080_1_2032234_2031251 or NC_017080_1_2698857_2697613 or NC_017080_1_347468_346191 | -
(3R)-3-Hydroxytetradecanoyl-[acyl-carrier-protein]:NADP+ oxidoreductase | NADP + HMA <-> H+ + NADPH + 3-oxotetradecanoyl-acp | cytosol | 1.1.1.100 | NC_017080_1_2700291_2699545 | -
Dodecanoyl-[acyl-carrier-protein] hydrolase | H2O + Dodecanoyl-ACP -> H+ + ACP + ddca | cytosol | 3.1.2.21 | NC_017081_1_39922_42234 | -
(3R)-3-Hydroxybutanoyl-[acyl-carrier-protein] hydro-lyase | (R)-3-Hydroxybutanoyl-[acyl-carrier protein] -> H2O + But-2-enoyl-[acyl-carrier protein] | cytosol | 4.2.1.59, 4.2.1.58, 4.2.1.60, 4.2.1.61 | - | -
Butyryl-[acyl-carrier protein]:malonyl-CoA C-acyltransferase(decarboxylating, oxoacyl- and enoyl-reducing) | H+ + NADH + But-2-enoyl-[acyl-carrier protein] -> NAD + Butyryl-ACP | cytosol | 1.3.1.9 | NC_017080_1_2467609_2466803 | -
butyryl-[acyl-carrier protein]:malonyl-[acyl-carrier-protein] C-acyltransferase (decarboxylating) | H+ + Butyryl-ACP + Malonyl-acyl-carrierprotein- -> CO2 + 3-Oxohexanoyl-[acp] + ACP | cytosol | 2.3.1.179, 2.3.1.41 | NC_017080_1_2032234_2031251 or NC_017080_1_2698857_2697613 or NC_017080_1_347468_346191 | -
(3R)-3-Hydroxyhexanoyl-[acyl-carrier-protein]:NADP+ oxidoreductase | NADP + D-3-Hydroxyhexanoyl-[acp] <-> H+ + NADPH + 3-Oxohexanoyl-[acp] | cytosol | 1.1.1.100 | NC_017080_1_2700291_2699545 | -
Butyryl-[acyl-carrier protein]:malonyl-CoA C-acyltransferase(decarboxylating, oxoacyl- and enoyl-reducing and thioester-hydrolysing) | H+ + NADPH + But-2-enoyl-[acyl-carrier protein] -> NADP + Butyryl-ACP | cytosol | 1.3.1.39, 1.3.1.10 | - | -
3-hydroxyacyl-[acyl-carrier-protein] dehydratase (n-C4:0) | (R)-3-Hydroxyacyl-[acyl-carrier protein] <-> H2O + But-2-enoyl-[acyl-carrier protein] | cytosol | 4.2.1.59, 4.2.1.58, 4.2.1.60, 4.2.1.61 | - | -
(3R)-3-Hydroxybutanoyl-[acyl-carrier-protein] hydro-lyase | D-3-Hydroxyhexanoyl-[acp] <-> H2O + (2E)-Hexenoyl-[acp] | cytosol | 2.3.1.86 | - | -
Hexanoyl-[acyl-carrier protein]:malonyl-CoA C-acyltransferase(decarboxylating, oxoacyl- and enoyl-reducing) | H+ + NADH + (2E)-Hexenoyl-[acp] -> NAD + Hexanoyl-ACP | cytosol | 1.3.1.9 | NC_017080_1_2467609_2466803 | -
hexanoyl-[acyl-carrier protein]:malonyl-[acyl-carrier-protein] C-acyltransferase (decarboxylating) | H+ + Hexanoyl-ACP + Malonyl-acyl-carrierprotein- -> CO2 + 3-oxooctanoyl-acp + ACP | cytosol | 2.3.1.179, 2.3.1.41 | NC_017080_1_2032234_2031251 or NC_017080_1_2698857_2697613 or NC_017080_1_347468_346191 | -
(3R)-3-Hydroxyoctanoyl-[acyl-carrier-protein]:NADP+ oxidoreductase | NADP + (R)-3-Hydroxyoctanoyl-[acyl-carrier protein] <-> H+ + NADPH + 3-oxooctanoyl-acp | cytosol | 1.1.1.100 | NC_017080_1_2700291_2699545 | -
Hexanoyl-[acyl-carrier protein]:oxoacyl- and enoyl-reducing and thioester-hydrolysing) | H+ + NADPH + (2E)-Hexenoyl-[acp] -> NADP + Hexanoyl-ACP | cytosol | 2.3.1.86, 2.3.1.85 | - | -
(3R)-3-Hydroxypalmitoyl-[acyl-carrier-protein] hydro-lyase | R-3-hydroxypalmitoyl-acyl-carrierprotein- <-> H2O + (2E)-Hexadecenoyl-[acp] | cytosol | 2.3.1.86 | - | -
Hexadecanoyl-[acyl-carrier protein]:malonyl-CoA C-acyltransferase(decarboxylating, oxoacyl- and enoyl-reducing) | H+ + NADH + (2E)-Hexadecenoyl-[acp] -> NAD + hexadecanoyl-acp | cytosol | 1.3.1.9 | NC_017080_1_2467609_2466803 | -
Hexadecanoyl-[acyl-carrier protein:malonyl-CoA C-acyltransferase(decarboxylating, oxoacyl- and enoyl-reducing and thioester-hydrolysing) | H+ + NADPH + (2E)-Hexadecenoyl-[acp] -> NADP + hexadecanoyl-acp | cytosol | 2.3.1.86, 2.3.1.85 | - | -
trans hexadecenoyl-[acp] reductase | H+ + NADH + (2E)-Hexadecenoyl-[acp] -> NAD + Palmitoyl-ACP | cytosol | 1.3.1.9 | NC_017080_1_2467609_2466803 | -
trans hexadecenoyl-[acp] reductase (NADPH, B-specific) | H+ + NADPH + (2E)-Hexadecenoyl-[acp] <-> NADP + Palmitoyl-ACP | cytosol | 1.3.1.39, 1.3.1.10 | - | -
(3R)-3-Hydroxybutanoyl-[acyl-carrier-protein] hydro-lyase | (R)-3-Hydroxyoctanoyl-[acyl-carrier protein] -> H2O + (2E)-Octenoyl-[acp] | cytosol | 2.3.1.86 | - | -
Octanoyl-[acyl-carrier protein]:malonyl-CoA C-acyltransferase(decarboxylating, oxoacyl- and enoyl-reducing) | H+ + NADH + (2E)-Octenoyl-[acp] -> NAD + Octanoyl-ACP | cytosol | 1.3.1.9 | NC_017080_1_2467609_2466803 | -
Octanoyl-[acyl-carrier protein]:malonyl-[acyl-carrier-protein] C-acyltransferase (decarboxylating) | H+ + Octanoyl-ACP + Malonyl-acyl-carrierprotein- -> CO2 + 3-oxodecanoyl-acp + ACP | cytosol | 2.3.1.179, 2.3.1.41 | NC_017080_1_2032234_2031251 or NC_017080_1_2698857_2697613 or NC_017080_1_347468_346191 | -
(3R)-3-Hydroxydecanoyl-[acyl-carrier-protein]:NADP+ oxidoreductase | H+ + NADPH + 3-oxodecanoyl-acp -> NADP + (R)-3-Hydroxydecanoyl-[acyl-carrier protein] | cytosol | 1.1.1.100 | NC_017080_1_2700291_2699545 | -
(3R)-3-Hydroxybutanoyl-[acyl-carrier-protein] hydro-lyase | (R)-3-Hydroxydecanoyl-[acyl-carrier protein] <-> H2O + (2E)-Decenoyl-[acp] | cytosol | 2.3.1.86 | - | -
Decanoyl-[acyl-carrier protein]:malonyl-CoA C-acyltransferase(decarboxylating, oxoacyl- and enoyl-reducing) | H+ + NADH + (2E)-Decenoyl-[acp] -> NAD + Decanoyl-ACP | cytosol | 1.3.1.9 | NC_017080_1_2467609_2466803 | -
Decanoyl-[acyl-carrier protein]:malonyl-[acyl-carrier-protein] C-acyltransferase (decarboxylating) | H+ + Decanoyl-ACP + Malonyl-acyl-carrierprotein- -> CO2 + 3-oxododecanoyl-acp + ACP | cytosol | 2.3.1.179, 2.3.1.41 | NC_017080_1_2032234_2031251 or NC_017080_1_2698857_2697613 or NC_017080_1_347468_346191 | -
(3R)-3-Hydroxydodecanoyl-[acyl-carrier-protein]:NADP+ oxidoreductase | NADP + D-3-Hydroxydodecanoyl-[acp] <-> H+ + NADPH + 3-oxododecanoyl-acp | cytosol | 1.1.1.100 | NC_017080_1_2700291_2699545 | -
fatty-acyl-ACP hydrolase | H2O + Decanoyl-ACP -> H+ + ACP + Decanoate | cytosol | 3.1.2.14 | - | -
Decanoyl-[acyl-carrier protein]:malonyl-CoA C-acyltransferase(decarboxylating, oxoacyl- and enoyl-reducing and thioester-hydrolysing) | H+ + NADPH + (2E)-Decenoyl-[acp] -> NADP + Decanoyl-ACP | cytosol | 2.3.1.86, 2.3.1.85 | - | -
fatty-acyl-ACP hydrolase | H2O + Octanoyl-ACP -> H+ + ACP + octanoate | cytosol | 3.1.2.14 | - | -
Octanoyl-[acyl-carrier protein]:malonyl-CoA C-acyltransferase(decarboxylating, oxoacyl- and enoyl-reducing and thioester-hydrolysing) | H+ + NADPH + (2E)-Octenoyl-[acp] -> NADP + Octanoyl-ACP | cytosol | 2.3.1.86, 2.3.1.85 | - | -
(3R)-3-Hydroxypalmitoyl-[acyl-carrier-protein] hydro-lyase | HMA <-> H2O + (2E)-Tetradecenoyl-[acp] | cytosol | 2.3.1.86 | - | -
Tetradecanoyl-[acyl-carrier protein]:malonyl-CoA C-acyltransferase(decarboxylating, oxoacyl- and enoyl-reducing) | H+ + NADH + (2E)-Tetradecenoyl-[acp] -> NAD + Myristoyl-ACP | cytosol | 1.3.1.9 | NC_017080_1_2467609_2466803 | -
Tetradecanoyl-[acyl-carrier protein]:malonyl-[acyl-carrier-protein] C-acyltransferase (decarboxylating) | H+ + Myristoyl-ACP + Malonyl-acyl-carrierprotein- -> CO2 + 3-oxohexadecanoyl-acp + ACP | cytosol | 2.3.1.179, 2.3.1.41 | NC_017080_1_2032234_2031251 or NC_017080_1_2698857_2697613 or NC_017080_1_347468_346191 | -
(3R)-3-Hydroxypalmitoyl-[acyl-carrier-protein]:NADP+ oxidoreductase | NADP + R-3-hydroxypalmitoyl-acyl-carrierprotein- <-> H+ + NADPH + 3-oxohexadecanoyl-acp | cytosol | 1.1.1.100 | NC_017080_1_2700291_2699545 | -
fatty-acyl-ACP hydrolase | H2O + Myristoyl-ACP -> H+ + ACP + Myristic acid | cytosol | 3.1.2.14 | - | -
Tetradecanoyl-[acyl-carrier protein]:malonyl-CoA C-acyltransferase(decarboxylating, oxoacyl- and enoyl-reducing and thioester-hydrolysing) | H+ + NADPH + (2E)-Tetradecenoyl-[acp] -> NADP + Myristoyl-ACP | cytosol | 2.3.1.86, 2.3.1.85 | - | -
(3R)-3-Hydroxybutanoyl-[acyl-carrier protein]:NADP+ oxidoreductase | NADP + (R)-3-Hydroxybutanoyl-[acyl-carrier protein] <-> H+ + NADPH + Acetoacetyl-ACP | cytosol | 1.1.1.100 | NC_017080_1_2700291_2699545 | -
Acyl-[acyl-carrier-protein]:malonyl-[acyl-carrier-protein] C-acyltransferase (decarboxylating) | H+ + Malonyl-acyl-carrierprotein- + Acetyl-ACP -> CO2 + Acetoacetyl-ACP + ACP | cytosol | 2.3.1.179, 2.3.1.41 | NC_017080_1_2032234_2031251 or NC_017080_1_2698857_2697613 or NC_017080_1_347468_346191 | -
Dodecanoyl-[acyl-carrier protein]: malonyl-CoA C-acyltransferase(decarboxylating, oxoacyl- and enoyl-reducing and thioester-hydrolysing) | H+ + NADPH + (2E)-Dodecenoyl-[acp] -> NADP + Dodecanoyl-ACP | cytosol | 2.3.1.86, 2.3.1.85 | - | -
acyl-[acyl-carrier-protein]:NAD+ oxidoreductase | H+ + NADH + trans-2,3-Dehydroacyl-[acyl-carrier protein] -> NAD + Acyl-[acyl-carrier protein] | cytosol | 1.3.1.9 | NC_017080_1_2467609_2466803 | -
Acyl-[acyl-carrier protein]:NADP+ oxidoreductase (A-specific) | H+ + NADPH + trans-2,3-Dehydroacyl-[acyl-carrier protein] -> NADP + Acyl-[acyl-carrier protein] | cytosol | 1.3.1.39, 1.3.1.10 | - | -
(3R)-3-Hydroxypalmitoyl-[acyl-carrier protein] hydro-lyase | R-3-hydroxypalmitoyl-acyl-carrierprotein- <-> H2O + 2-Hexadecenoyl-[acyl-carrier protein] | cytosol | 4.2.1.59, 4.2.1.58, 4.2.1.60, 4.2.1.61 | - | -
rxn07579 | H+ + NADH + (2E)-Octadecenoyl-[acp] -> NAD + Stearoyl-[acyl-carrier protein] | cytosol | 1.3.1.9 | NC_017080_1_2467609_2466803 | -
RXN-9548 | H2O + Stearoyl-[acyl-carrier protein] -> H+ + ACP + ocdca | cytosol | 3.1.2.14 | - | -
3-oxoacyl-[acyl-carrier-protein] reductase (n-C12:1) | H+ + NADPH + 3-oxo-cis-dodec-5-enoyl-[acyl-carrier protein] <-> NADP + (R)-3-hydroxy-cis-dodec-5-enoyl-[acyl-carrier protein] | cytosol | 1.1.1.100 | NC_017080_1_2700291_2699545 | -
3-hydroxyacyl-[acyl-carrier-protein] dehydratase (n-C12:1) | (R)-3-hydroxy-cis-dodec-5-enoyl-[acyl-carrier protein] -> H2O + trans-3-cis-5-dodecenoyl-[acyl-carrier protein] | cytosol | 4.2.1.59, 4.2.1.58, 4.2.1.60, 4.2.1.61 | - | -
enoyl-[acyl-carrier-protein] reductase (NADH) (n-C12:1) | H+ + NADH + trans-3-cis-5-dodecenoyl-[acyl-carrier protein] <-> NAD + cis-dodec-5-enoyl-[acyl-carrier protein] | cytosol | 1.3.1.9 | NC_017080_1_2467609_2466803 | -
enoyl-[acyl-carrier-protein] reductase (NADPH) (n-C12:1) | H+ + NADPH + trans-3-cis-5-dodecenoyl-[acyl-carrier protein] <-> NADP + cis-dodec-5-enoyl-[acyl-carrier protein] | cytosol | 1.3.1.39, 1.3.1.10 | - | -
3-oxoacyl-[acyl-carrier-protein] reductase (n-C14:1) | H+ + NADPH + 3-oxo-cis-myristol-7-eoyl-[acyl-carrier protein] <-> NADP + (R)-3-hydroxy-cis-myristol-7-eoyl-[acyl-carrier protein] | cytosol | 1.1.1.100 | NC_017080_1_2700291_2699545 | -
3-hydroxyacyl-[acyl-carrier-protein] dehydratase (n-C14:1) | (R)-3-hydroxy-cis-myristol-7-eoyl-[acyl-carrier protein] -> H2O + trans-3-cis-7-myristoleoyl-[acyl-carrier protein] | cytosol | 4.2.1.59, 4.2.1.58, 4.2.1.60, 4.2.1.61 | - | -
enoyl-[acyl-carrier-protein] reductase (NADH) (n-C14:1) | H+ + NADH + trans-3-cis-7-myristoleoyl-[acyl-carrier protein] <-> NAD + Tetradecenoyl-ACP | cytosol | 1.3.1.9 | NC_017080_1_2467609_2466803 | -
enoyl-[acyl-carrier-protein] reductase (NADPH) (n-C14:1) | H+ + NADPH + trans-3-cis-7-myristoleoyl-[acyl-carrier protein] <-> NADP + Tetradecenoyl-ACP | cytosol | 1.3.1.39, 1.3.1.10 | - | -
3-oxoacyl-[acyl-carrier-protein] reductase (n-C16:1) | H+ + NADPH + 3-oxo-cis-palm-9-eoyl-[acyl-carrier protein] <-> NADP + (R)-3-hydroxy-cis-palm-9-eoyl-[acyl-carrier protein] | cytosol | 1.1.1.100 | NC_017080_1_2700291_2699545 | -
3-hydroxyacyl-[acyl-carrier-protein] dehydratase (n-C16:1) | (R)-3-hydroxy-cis-palm-9-eoyl-[acyl-carrier protein] -> H2O + trans-3-cis-9-palmitoleoyl-[acyl-carrier protein] | cytosol | 4.2.1.59, 4.2.1.58, 4.2.1.60, 4.2.1.61 | - | -
enoyl-[acyl-carrier-protein] reductase (NADH) (n-C16:1) | H+ + NADH + trans-3-cis-9-palmitoleoyl-[acyl-carrier protein] <-> NAD + Hexadecenoyl-ACP | cytosol | 1.3.1.9 | NC_017080_1_2467609_2466803 | -
enoyl-[acyl-carrier-protein] reductase (NADPH) (n-C16:1) | H+ + NADPH + trans-3-cis-9-palmitoleoyl-[acyl-carrier protein] <-> NADP + Hexadecenoyl-ACP | cytosol | 1.3.1.39, 1.3.1.10 | - | -
3-oxoacyl-[acyl-carrier-protein] reductase (n-C18:0) | H+ + NADPH + 3-Oxooctadecanoyl-[acyl-carrier protein] <-> NADP + R-3-Hydroxyoctadecanoyl-acyl-carrierprotein- | cytosol | 1.1.1.100 | NC_017080_1_2700291_2699545 | -
3-hydroxyacyl-[acyl-carrier-protein] dehydratase (n-C18:0) | R-3-Hydroxyoctadecanoyl-acyl-carrierprotein- -> H2O + trans-octadec-2-enoyl-[acyl-carrier protein] | cytosol | 4.2.1.59, 4.2.1.58, 4.2.1.60, 4.2.1.61 | - | -
3-oxoacyl-[acyl-carrier-protein] reductase (n-C18:1) | H+ + NADPH + 3-oxo-cis-vacc-11-enoyl-[acyl-carrier protein] <-> NADP + (R)-3-hydroxy-cis-vacc-11-enoyl-[acyl-carrier protein] | cytosol | 1.1.1.100 | NC_017080_1_2700291_2699545 | -
3-hydroxyacyl-[acyl-carrier-protein] dehydratase (n-C18:1) | (R)-3-hydroxy-cis-vacc-11-enoyl-[acyl-carrier protein] -> H2O + trans-3-cis-11-vacceoyl-[acyl-carrier protein] | cytosol | 4.2.1.59, 4.2.1.58, 4.2.1.60, 4.2.1.61 | - | -
enoyl-[acyl-carrier-protein] reductase (NADH) (n-C18:1) | H+ + NADH + trans-3-cis-11-vacceoyl-[acyl-carrier protein] <-> NAD + Octadecenoyl-ACP | cytosol | 1.3.1.9 | NC_017080_1_2467609_2466803 | -
enoyl-[acyl-carrier-protein] reductase (NADPH) (n-C18:1) | H+ + NADPH + trans-3-cis-11-vacceoyl-[acyl-carrier protein] <-> NADP + Octadecenoyl-ACP | cytosol | 1.3.1.39, 1.3.1.10 | - | -
fatty-acyl-ACP hydrolase | H2O + Octadecanoyl-ACP -> H+ + ACP + ocdca | cytosol | 3.1.2.14 | - | -

Subsystem: anteiso-branched-chain fatty acid biosynthesis